NAD metabolism in Streptococcus mitis SK616
Subsystem of AGORA2 Streptococcus mitis SK616, a genome-scale metabolic model of Streptococcus mitis SK616, version 2.01. It holds 13 reactions and 14 genes.

1. NAD Kinase (NADK), EC 2.7.1.23
   ATP + Nicotinamide adenine dinucleotide -> ADP + proton + Nicotinamide adenine dinucleotide phosphate  (cytosol)
   Genes: HMPREF1045_RS09090
   Rhea 18632; KEGG R00104; MetaNetX MNXR101882

2. NAD kinase (dTTP) (NADK2), EC 2.7.1.23
   dTTP + Nicotinamide adenine dinucleotide -> dTDP + proton + Nicotinamide adenine dinucleotide phosphate  (cytosol)
   Genes: HMPREF1045_RS09090
   MetaNetX MNXR94325

3. nicotinamide-nucleotide adenylyltransferase (NMNAT), EC 2.7.7.1, 2.7.7.18
   ATP + proton + NMN -> Nicotinamide adenine dinucleotide + Diphosphate  (cytosol)
   Genes: HMPREF1045_RS10145
   Rhea 21363; KEGG R00137; MetaNetX MNXR95841

4. NMN phosphatase (NMNPH), EC 3.1.3.2
   ADP + proton + NMN -> ATP + N-Ribosylnicotinamide  (cytosol)
   Genes: HMPREF1045_RS08850
   MetaNetX MNXR4644

5. Purine-Nucleoside Phosphorylase (PNP), EC 2.4.2.-, 2.4.2.1
   hydrogenphosphate + N-Ribosylnicotinamide <-> proton + Nicotinamide + alpha-D-Ribose 1-phosphate  (cytosol)
   Genes: (HMPREF1045_RS06995 or HMPREF1045_RS07000) or HMPREF1045_RS07000 or (WP_000022096.1 or WP_000143372.1)
   KEGG R02294; MetaNetX MNXR103048

6. nicotinamidase (NNAM), EC 3.5.1.19
   Water + Nicotinamide -> Nicotinate + Ammonium  (cytosol)
   Genes: HMPREF1045_RS05110
   MetaNetX MNXR83458

7. NAPRTase (NAPRT), EC 2.4.2.11
   proton + Nicotinate + 5-Phospho-alpha-D-ribose 1-diphosphate -> Nicotinate D-ribonucleotide + Diphosphate  (cytosol)
   Genes: WP_000283136.1 or HMPREF1045_RS12160
   MetaNetX MNXR101910

8. Nicotinate-Nucleotide Adenylyltransferase (NNATr), EC 2.7.7.1, 2.7.7.18
   ATP + proton + Nicotinate D-ribonucleotide -> Deamino-NAD+ + Diphosphate  (cytosol)
   Genes: 1095735.3.1450_4.peg
   Rhea 22863; KEGG R03005; MetaNetX MNXR101978

9. NAD synthase (nh3) (NADS1), EC 6.3.1.5, 6.3.5.1
   ATP + Deamino-NAD+ + Ammonium -> AMP + proton + Nicotinamide adenine dinucleotide + Diphosphate  (cytosol)
   Genes: 1095735.3.1852.peg
   Rhea 21191; KEGG R00189; MetaNetX MNXR101897

10. NAD Synthase (Glutamine-Hydrolysing) (NADS2), EC 6.3.5.1
   ATP + Deamino-NAD+ + L-glutamine + Water -> AMP + L-glutamate + proton + Nicotinamide adenine dinucleotide + Diphosphate  (cytosol)
   Genes: WP_000361235.1
   Rhea 24387; KEGG R00257; MetaNetX MNXR97678

11. Nicotinate-nucleotide dimethylbenzimidazole phosphoribosyltransferase (NNDMBRT), EC 2.4.2.21
   5,6-Dimethylbenzimidazole + Nicotinate D-ribonucleotide -> N1-(5-Phospho-alpha-D-ribosyl)-5,6-dimethylbenzimidazole + proton + Nicotinate  (cytosol)
   MetaNetX MNXR3837

12. nucleotide phosphatase (NP1_r), EC 2.4.2.1
   proton + Nicotinate + alpha-D-Ribose 1-phosphate <-> Nicotinate D-ribonucleoside + hydrogenphosphate  (cytosol)
   Genes: (HMPREF1045_RS06995 or HMPREF1045_RS07000) or (WP_000022096.1 or WP_000143372.1)
   MetaNetX MNXR3856

13. NADH peroxidase (NPR)
   Hydrogen peroxide + proton + Nicotinamide adenine dinucleotide - reduced -> 2 Water + Nicotinamide adenine dinucleotide  (cytosol)
   Genes: HMPREF1045_RS06715 or HMPREF1045_RS06715

Genes: HMPREF1045_RS09090, 1095735.3.1852.peg, WP_000361235.1, WP_000283136.1, HMPREF1045_RS12160, HMPREF1045_RS10145, HMPREF1045_RS08850, HMPREF1045_RS05110, 1095735.3.1450_4.peg, HMPREF1045_RS06995, HMPREF1045_RS07000, WP_000022096.1, WP_000143372.1, HMPREF1045_RS06715